A KEGG organism pathway
Organism: Enterobacter sp. LU1 (Prokaryotes > Bacteria > Enterobacteria > Enterobacter)
Genes are placed on KEGG's reference pathway by orthology. The organism may not use every step.
Only part of this genome's gene assignments is listed here.

Reactions
- 7-Methyl-3-oxo-6-octenoyl-CoA => 5-Methylhex-4-enoyl-CoA. 7-Methyl-3-oxo-6-octenoyl-CoA + CoA <=> 5-Methylhex-4-enoyl-CoA + Acetyl-CoA (R08091, EC 2.3.1.16). Catalysed by acetyl-CoA acyltransferase: fadA (FZF21_11160), fadI (FZF21_17245).
- (2E)-5-Methylhexa-2,4-dienoyl-CoA => 3-Hydroxy-5-methylhex-4-enoyl-CoA. (2E)-5-Methylhexa-2,4-dienoyl-CoA + H2O <=> 3-Hydroxy-5-methylhex-4-enoyl-CoA (R08093, EC 4.2.1.17). Catalysed by 3-hydroxyacyl-CoA dehydrogenase / enoyl-CoA hydratase / 3-hydroxybutyryl-CoA epimerase: fadJ (FZF21_17250); 3-hydroxyacyl-CoA dehydrogenase / enoyl-CoA hydratase / 3-hydroxybutyryl-CoA epimerase / enoyl-CoA isomerase: fadB (FZF21_11165).
- 3-Hydroxy-5-methylhex-4-enoyl-CoA => 5-Methyl-3-oxo-4-hexenoyl-CoA. 3-Hydroxy-5-methylhex-4-enoyl-CoA + NAD+ <=> 5-Methyl-3-oxo-4-hexenoyl-CoA + NADH + H+ (R08094, EC 1.1.1.35). Catalysed by 3-hydroxyacyl-CoA dehydrogenase / enoyl-CoA hydratase / 3-hydroxybutyryl-CoA epimerase: fadJ; 3-hydroxyacyl-CoA dehydrogenase / enoyl-CoA hydratase / 3-hydroxybutyryl-CoA epimerase / enoyl-CoA isomerase: fadB.
- 5-Methyl-3-oxo-4-hexenoyl-CoA => 3-Methylcrotonyl-CoA. 5-Methyl-3-oxo-4-hexenoyl-CoA + CoA <=> 3-Methylcrotonyl-CoA + Acetyl-CoA (R08095, EC 2.3.1.16). Catalysed by acetyl-CoA acyltransferase: fadA, fadI.
- cis-2-Methyl-5-isopropylhexa-2,5-dienoyl-CoA => 3-Hydroxy-2,6-dimethyl-5-methylene-heptanoyl-CoA. cis-2-Methyl-5-isopropylhexa-2,5-dienoyl-CoA + H2O <=> 3-Hydroxy-2,6-dimethyl-5-methylene-heptanoyl-CoA (R06411, EC 4.2.1.17). Catalysed by 3-hydroxyacyl-CoA dehydrogenase / enoyl-CoA hydratase / 3-hydroxybutyryl-CoA epimerase: fadJ; 3-hydroxyacyl-CoA dehydrogenase / enoyl-CoA hydratase / 3-hydroxybutyryl-CoA epimerase / enoyl-CoA isomerase: fadB.
- trans-2-Methyl-5-isopropylhexa-2,5-dienoyl-CoA => 3-Hydroxy-2,6-dimethyl-5-methylene-heptanoyl-CoA. trans-2-Methyl-5-isopropylhexa-2,5-dienoyl-CoA + H2O <=> 3-Hydroxy-2,6-dimethyl-5-methylene-heptanoyl-CoA (R06412, EC 4.2.1.17). Catalysed by 3-hydroxyacyl-CoA dehydrogenase / enoyl-CoA hydratase / 3-hydroxybutyryl-CoA epimerase: fadJ; 3-hydroxyacyl-CoA dehydrogenase / enoyl-CoA hydratase / 3-hydroxybutyryl-CoA epimerase / enoyl-CoA isomerase: fadB.

This pathway is Pinene, camphor and geraniol degradation - Enterobacter sp. LU1.
KEGG pathway entl00907
Class: Metabolism > Metabolism of terpenoids and polyketides
